Tryptophan metabolism in Coprococcus eutactus 1 (metagenomic species pangenome msp_0179)
Subsystem of Gut microbiome atlas model msp_0179, a genome-scale metabolic model of Coprococcus eutactus 1 (metagenomic species pangenome msp_0179). It holds 8 reactions.
The model file names no subsystems; reactions are grouped by the subsystem or pathway that their identifiers have in BiGG, VMH, KEGG or MetaCyc, so a group may be only a fragment of its pathway.

1. L-Tryptophan:oxygen 2-oxidoreductase(decarboxylating), EC 1.13.12.3
   O2 + L-Tryptophan => H2O + CO2 + Indole-3-acetamide  (cytosol)

2. Indole-3-acetamide amidohydrolase, EC 3.5.1.4
   H2O + Indole-3-acetamide => NH3 + Indoleacetate  (cytosol)

3. N-Formylanthranilate amidohydrolase, EC 3.5.1.9
   H2O + Formylanthranilate <=> Formate + H+ + Anthranilate  (cytosol)

4. N-Formyl-L-kynurenine amidohydrolase, EC 3.5.1.9
   H2O + N-Formylkynurenine <=> Formate + H+ + L-Kynurenine  (cytosol)

5. Aryl-formylamine amidohydrolase, EC 3.5.1.9
   H2O + 5-Hydroxy-N-formylkynurenine <=> Formate + H+ + 5-Hydroxykynurenine  (cytosol)

6. L-Kynurenine:2-oxoglutarate aminotransferase, EC 2.6.1.7
   2-Oxoglutarate + L-Kynurenine <=> L-Glutamate + 4-(2-Aminophenyl)-2,4-dioxobutanoate  (cytosol)

7. 3-Hydroxy-L-kynurenine:2-oxoglutarate aminotransferase, EC 2.6.1.7
   2-Oxoglutarate + 3-Hydroxy-L-kynurenine <=> L-Glutamate + 4-(2-Amino-3-hydroxyphenyl)-2,4-dioxobutanoate  (cytosol)

8. 2-Amino-3-carboxymuconate semialdehyde carboxy-lyase, EC 4.1.1.45
   2 H+ + 2-Amino-3-carboxymuconate semialdehyde <=> CO2 + 2-Aminomuconate semialdehyde  (cytosol)